Metabolic pathways - Rickettsiales bacterium Ac37b (part 1 of 4)
KEGG pathway rbt01100
Organism: Rickettsiales bacterium Ac37b (Prokaryotes > Bacteria > Alphaproteobacteria > unclassified Rickettsiales)
The steps and any description are KEGG's general ones. This genome's genes are matched to them by orthology.
Class: Pathway map

[Fatty acid biosynthesis, elongation (module M00083, complete in this genome)]
1) Acetyl-[acyl-carrier protein] + Malonyl-[acyl-carrier protein] <=> Acetoacetyl-[acp]. Acetyl-[acyl-carrier protein] + Malonyl-[acyl-carrier protein] <=> Acetoacetyl-[acp] + CO2 + Acyl-carrier protein (R04355, EC 2.3.1.179). Catalysed by 3-oxoacyl-[acyl-carrier-protein] synthase II: fabF (NOVO_03625).
2) Acetoacetyl-[acp] <=> (3R)-3-Hydroxybutanoyl-[acyl-carrier protein]. (3R)-3-Hydroxybutanoyl-[acyl-carrier protein] + NADP+ <=> Acetoacetyl-[acp] + NADPH + H+ (R04533, EC 1.1.1.100). Catalysed by 3-oxoacyl-[acyl-carrier protein] reductase: fabG_1 (NOVO_03635).
3) (3R)-3-Hydroxybutanoyl-[acyl-carrier protein] <=> But-2-enoyl-[acyl-carrier protein]. (3R)-3-Hydroxybutanoyl-[acyl-carrier protein] <=> But-2-enoyl-[acyl-carrier protein] + H2O (R04428, EC 4.2.1.59). Catalysed by 3-hydroxyacyl-[acyl-carrier-protein] dehydratase: fabZ (NOVO_03035).
4) But-2-enoyl-[acyl-carrier protein] <=> Butyryl-[acp]. Butyryl-[acp] + NAD+ <=> But-2-enoyl-[acyl-carrier protein] + NADH + H+ (R04429, EC 1.3.1.9). Catalysed by enoyl-[acyl-carrier protein] reductase I: fabI (NOVO_07570); enoyl-[acyl-carrier protein] reductase II: NOVO_07060. Alternatively: Butyryl-[acp] + NADP+ <=> But-2-enoyl-[acyl-carrier protein] + NADPH + H+ (R04430, EC 1.3.1.10). Catalysed by enoyl-[acyl-carrier protein] reductase I: fabI.
5) Butyryl-[acp] + Malonyl-[acyl-carrier protein] <=> 3-Oxohexanoyl-[acp]. Butyryl-[acp] + Malonyl-[acyl-carrier protein] <=> 3-Oxohexanoyl-[acp] + CO2 + Acyl-carrier protein (R04952, EC 2.3.1.179). Catalysed by 3-oxoacyl-[acyl-carrier-protein] synthase II: fabF.
6) 3-Oxohexanoyl-[acp] <=> (3R)-3-Hydroxyhexanoyl-[acyl-carrier protein]. (3R)-3-Hydroxyhexanoyl-[acyl-carrier protein] + NADP+ <=> 3-Oxohexanoyl-[acp] + NADPH + H+ (R04953, EC 1.1.1.100). Catalysed by 3-oxoacyl-[acyl-carrier protein] reductase: fabG_1.
7) (3R)-3-Hydroxyhexanoyl-[acyl-carrier protein] <=> trans-Hex-2-enoyl-[acp]. (3R)-3-Hydroxyhexanoyl-[acyl-carrier protein] <=> trans-Hex-2-enoyl-[acp] + H2O (R04954, EC 4.2.1.59). Catalysed by 3-hydroxyacyl-[acyl-carrier-protein] dehydratase: fabZ.
8) trans-Hex-2-enoyl-[acp] <=> Hexanoyl-[acp]. Hexanoyl-[acp] + NAD+ <=> trans-Hex-2-enoyl-[acp] + NADH + H+ (R04955, EC 1.3.1.9). Catalysed by enoyl-[acyl-carrier protein] reductase I: fabI; enoyl-[acyl-carrier protein] reductase II: NOVO_07060. Alternatively: Hexanoyl-[acp] + NADP+ <=> trans-Hex-2-enoyl-[acp] + NADPH + H+ (R04956, EC 1.3.1.10). Catalysed by enoyl-[acyl-carrier protein] reductase I: fabI.
9) Hexanoyl-[acp] + Malonyl-[acyl-carrier protein] <=> 3-Oxooctanoyl-[acp]. Hexanoyl-[acp] + Malonyl-[acyl-carrier protein] <=> 3-Oxooctanoyl-[acp] + CO2 + Acyl-carrier protein (R04957, EC 2.3.1.179). Catalysed by 3-oxoacyl-[acyl-carrier-protein] synthase II: fabF.
10) 3-Oxooctanoyl-[acp] <=> (3R)-3-Hydroxyoctanoyl-[acyl-carrier protein]. (3R)-3-Hydroxyoctanoyl-[acyl-carrier protein] + NADP+ <=> 3-Oxooctanoyl-[acp] + NADPH + H+ (R04536, EC 1.1.1.100). Catalysed by 3-oxoacyl-[acyl-carrier protein] reductase: fabG_1.
11) (3R)-3-Hydroxyoctanoyl-[acyl-carrier protein] <=> trans-Oct-2-enoyl-[acp]. (3R)-3-Hydroxyoctanoyl-[acyl-carrier protein] <=> trans-Oct-2-enoyl-[acp] + H2O (R04537, EC 4.2.1.59). Catalysed by 3-hydroxyacyl-[acyl-carrier-protein] dehydratase: fabZ.
12) trans-Oct-2-enoyl-[acp] <=> Octanoyl-[acp]. Octanoyl-[acp] + NAD+ <=> trans-Oct-2-enoyl-[acp] + NADH + H+ (R04958, EC 1.3.1.9). Catalysed by enoyl-[acyl-carrier protein] reductase I: fabI; enoyl-[acyl-carrier protein] reductase II: NOVO_07060. Alternatively: Octanoyl-[acp] + NADP+ <=> trans-Oct-2-enoyl-[acp] + NADPH + H+ (R04959, EC 1.3.1.10). Catalysed by enoyl-[acyl-carrier protein] reductase I: fabI.
13) Octanoyl-[acp] + Malonyl-[acyl-carrier protein] <=> 3-Oxodecanoyl-[acp]. Octanoyl-[acp] + Malonyl-[acyl-carrier protein] <=> 3-Oxodecanoyl-[acp] + CO2 + Acyl-carrier protein (R04960, EC 2.3.1.179). Catalysed by 3-oxoacyl-[acyl-carrier-protein] synthase II: fabF.
14) 3-Oxodecanoyl-[acp] <=> (3R)-3-Hydroxydecanoyl-[acyl-carrier protein]. (3R)-3-Hydroxydecanoyl-[acyl-carrier protein] + NADP+ <=> 3-Oxodecanoyl-[acp] + NADPH (R04534, EC 1.1.1.100). Catalysed by 3-oxoacyl-[acyl-carrier protein] reductase: fabG_1.
15) (3R)-3-Hydroxydecanoyl-[acyl-carrier protein] <=> trans-Dec-2-enoyl-[acp]. (3R)-3-Hydroxydecanoyl-[acyl-carrier protein] <=> trans-Dec-2-enoyl-[acp] + H2O (R04535, EC 4.2.1.59). Catalysed by 3-hydroxyacyl-[acyl-carrier-protein] dehydratase: fabZ.
16) trans-Dec-2-enoyl-[acp] <=> Decanoyl-[acp]. Decanoyl-[acp] + NAD+ <=> trans-Dec-2-enoyl-[acp] + NADH + H+ (R04961, EC 1.3.1.9). Catalysed by enoyl-[acyl-carrier protein] reductase I: fabI; enoyl-[acyl-carrier protein] reductase II: NOVO_07060. Alternatively: Decanoyl-[acp] + NADP+ <=> trans-Dec-2-enoyl-[acp] + NADPH + H+ (R04962, EC 1.3.1.10). Catalysed by enoyl-[acyl-carrier protein] reductase I: fabI.
17) Decanoyl-[acp] + Malonyl-[acyl-carrier protein] <=> 3-Oxododecanoyl-[acp]. Decanoyl-[acp] + Malonyl-[acyl-carrier protein] <=> 3-Oxododecanoyl-[acp] + CO2 + Acyl-carrier protein (R04963, EC 2.3.1.179). Catalysed by 3-oxoacyl-[acyl-carrier-protein] synthase II: fabF.
18) 3-Oxododecanoyl-[acp] <=> (3R)-3-Hydroxydodecanoyl-[acyl-carrier protein]. (3R)-3-Hydroxydodecanoyl-[acyl-carrier protein] + NADP+ <=> 3-Oxododecanoyl-[acp] + NADPH + H+ (R04964, EC 1.1.1.100). Catalysed by 3-oxoacyl-[acyl-carrier protein] reductase: fabG_1.
19) (3R)-3-Hydroxydodecanoyl-[acyl-carrier protein] <=> trans-Dodec-2-enoyl-[acp]. (3R)-3-Hydroxydodecanoyl-[acyl-carrier protein] <=> trans-Dodec-2-enoyl-[acp] + H2O (R04965, EC 4.2.1.59). Catalysed by 3-hydroxyacyl-[acyl-carrier-protein] dehydratase: fabZ.
20) trans-Dodec-2-enoyl-[acp] <=> Dodecanoyl-[acyl-carrier protein]. Dodecanoyl-[acyl-carrier protein] + NAD+ <=> trans-Dodec-2-enoyl-[acp] + NADH + H+ (R04724, EC 1.3.1.9). Catalysed by enoyl-[acyl-carrier protein] reductase I: fabI; enoyl-[acyl-carrier protein] reductase II: NOVO_07060. Alternatively: Dodecanoyl-[acyl-carrier protein] + NADP+ <=> trans-Dodec-2-enoyl-[acp] + NADPH + H+ (R04725, EC 1.3.1.10). Catalysed by enoyl-[acyl-carrier protein] reductase I: fabI.
21) Dodecanoyl-[acyl-carrier protein] + Malonyl-[acyl-carrier protein] <=> 3-Oxotetradecanoyl-[acp]. Dodecanoyl-[acyl-carrier protein] + Malonyl-[acyl-carrier protein] <=> 3-Oxotetradecanoyl-[acp] + CO2 + Acyl-carrier protein (R04726, EC 2.3.1.179). Catalysed by 3-oxoacyl-[acyl-carrier-protein] synthase II: fabF.
22) 3-Oxotetradecanoyl-[acp] <=> (3R)-3-Hydroxytetradecanoyl-[acyl-carrier protein]. (3R)-3-Hydroxytetradecanoyl-[acyl-carrier protein] + NADP+ <=> 3-Oxotetradecanoyl-[acp] + NADPH + H+ (R04566, EC 1.1.1.100). Catalysed by 3-oxoacyl-[acyl-carrier protein] reductase: fabG_1.
23) (3R)-3-Hydroxytetradecanoyl-[acyl-carrier protein] <=> trans-Tetradec-2-enoyl-[acp]. (3R)-3-Hydroxytetradecanoyl-[acyl-carrier protein] <=> trans-Tetradec-2-enoyl-[acp] + H2O (R04568, EC 4.2.1.59). Catalysed by 3-hydroxyacyl-[acyl-carrier-protein] dehydratase: fabZ.
24) trans-Tetradec-2-enoyl-[acp] <=> Tetradecanoyl-[acp]. Tetradecanoyl-[acp] + NAD+ <=> trans-Tetradec-2-enoyl-[acp] + NADH + H+ (R04966, EC 1.3.1.9). Catalysed by enoyl-[acyl-carrier protein] reductase I: fabI; enoyl-[acyl-carrier protein] reductase II: NOVO_07060. Alternatively: Tetradecanoyl-[acp] + NADP+ <=> trans-Tetradec-2-enoyl-[acp] + NADPH + H+ (R04967, EC 1.3.1.10). Catalysed by enoyl-[acyl-carrier protein] reductase I: fabI.
25) Tetradecanoyl-[acp] + Malonyl-[acyl-carrier protein] <=> 3-Oxohexadecanoyl-[acp]. Tetradecanoyl-[acp] + Malonyl-[acyl-carrier protein] <=> 3-Oxohexadecanoyl-[acp] + CO2 + Acyl-carrier protein (R04968, EC 2.3.1.179). Catalysed by 3-oxoacyl-[acyl-carrier-protein] synthase II: fabF.
26) 3-Oxohexadecanoyl-[acp] <=> (3R)-3-Hydroxypalmitoyl-[acyl-carrier protein]. (3R)-3-Hydroxypalmitoyl-[acyl-carrier protein] + NADP+ <=> 3-Oxohexadecanoyl-[acp] + NADPH + H+ (R04543, EC 1.1.1.100). Catalysed by 3-oxoacyl-[acyl-carrier protein] reductase: fabG_1.
27) (3R)-3-Hydroxypalmitoyl-[acyl-carrier protein] <=> trans-Hexadec-2-enoyl-[acp]. (3R)-3-Hydroxypalmitoyl-[acyl-carrier protein] <=> trans-Hexadec-2-enoyl-[acp] + H2O (R04544, EC 4.2.1.59). Catalysed by 3-hydroxyacyl-[acyl-carrier-protein] dehydratase: fabZ.
28) trans-Hexadec-2-enoyl-[acp] <=> Hexadecanoyl-[acp]. Hexadecanoyl-[acp] + NAD+ <=> trans-Hexadec-2-enoyl-[acp] + NADH + H+ (R04969, EC 1.3.1.9). Catalysed by enoyl-[acyl-carrier protein] reductase I: fabI; enoyl-[acyl-carrier protein] reductase II: NOVO_07060. Alternatively: Hexadecanoyl-[acp] + NADP+ <=> trans-Hexadec-2-enoyl-[acp] + NADPH + H+ (R04970, EC 1.3.1.10). Catalysed by enoyl-[acyl-carrier protein] reductase I: fabI.

[Citrate cycle (TCA cycle, Krebs cycle) (module M00009, complete in this genome)]
1) Acetyl-CoA + Oxaloacetate <=> Citrate. Citrate + CoA <=> Acetyl-CoA + H2O + Oxaloacetate (R00351, EC 2.3.3.1). Catalysed by citrate synthase: aarA (NOVO_00160).
2) Citrate <=> Isocitrate. Citrate <=> cis-Aconitate + H2O (R01325, EC 4.2.1.3). Catalysed by aconitate hydratase A / 2-methylisocitrate dehydratase: acnA (NOVO_01260). Then: Isocitrate <=> cis-Aconitate + H2O (R01900, EC 4.2.1.3). Catalysed by aconitate hydratase A / 2-methylisocitrate dehydratase: acnA. Alternatively: Citrate <=> Isocitrate (R01324, EC 4.2.1.3). Catalysed by aconitate hydratase A / 2-methylisocitrate dehydratase: acnA.
3) Isocitrate <=> 2-Oxoglutarate. Isocitrate + NADP+ <=> Oxalosuccinate + NADPH + H+ (R01899, EC 1.1.1.42). Catalysed by isocitrate dehydrogenase: icd (NOVO_03640). Then: Oxalosuccinate <=> 2-Oxoglutarate + CO2 (R00268, EC 1.1.1.42). Catalysed by isocitrate dehydrogenase: icd. Alternatively: Isocitrate + NADP+ <=> 2-Oxoglutarate + CO2 + NADPH + H+ (R00267, EC 1.1.1.42). Catalysed by isocitrate dehydrogenase: icd.
4) 2-Oxoglutarate + Enzyme N6-(lipoyl)lysine => [Dihydrolipoyllysine-residue succinyltransferase] S-succinyldihydrolipoyllysine. 2-Oxoglutarate + Thiamin diphosphate <=> 3-Carboxy-1-hydroxypropyl-ThPP + CO2 (R00621, EC 1.2.4.2). Catalysed by 2-oxoglutarate dehydrogenase E1 component: sucA (NOVO_04610). Then: 3-Carboxy-1-hydroxypropyl-ThPP + Enzyme N6-(lipoyl)lysine <=> [Dihydrolipoyllysine-residue succinyltransferase] S-succinyldihydrolipoyllysine + Thiamin diphosphate (R03316, EC 1.2.4.2). Catalysed by 2-oxoglutarate dehydrogenase E1 component: sucA. Alternatively: 2-Oxoglutarate + Enzyme N6-(lipoyl)lysine <=> [Dihydrolipoyllysine-residue succinyltransferase] S-succinyldihydrolipoyllysine + CO2 (R01700, EC 1.2.4.2). Catalysed by 2-oxoglutarate dehydrogenase E1 component: sucA.
5) [Dihydrolipoyllysine-residue succinyltransferase] S-succinyldihydrolipoyllysine => Succinyl-CoA + Enzyme N6-(dihydrolipoyl)lysine. Succinyl-CoA + Enzyme N6-(dihydrolipoyl)lysine <=> CoA + [Dihydrolipoyllysine-residue succinyltransferase] S-succinyldihydrolipoyllysine (R02570, EC 2.3.1.61). Catalysed by 2-oxoglutarate dehydrogenase E2 component (dihydrolipoamide succinyltransferase): sucB (NOVO_04615).
6) Enzyme N6-(dihydrolipoyl)lysine <=> Enzyme N6-(lipoyl)lysine. Enzyme N6-(dihydrolipoyl)lysine + NAD+ <=> Enzyme N6-(lipoyl)lysine + NADH + H+ (R07618, EC 1.8.1.4). Catalysed by dihydrolipoyl dehydrogenase: lpd (NOVO_03505), lpd3 (NOVO_04620).
7) Succinyl-CoA <=> Succinate. ATP + Succinate + CoA <=> ADP + Orthophosphate + Succinyl-CoA (R00405, EC 6.2.1.5). Catalysed by succinyl-CoA synthetase alpha subunit: sucD (NOVO_04605); succinyl-CoA synthetase beta subunit: sucC (NOVO_04600).
8) Succinate <=> Fumarate. Quinone + Succinate <=> Hydroquinone + Fumarate (R02164, EC 1.3.5.1). Catalysed by succinate dehydrogenase flavoprotein subunit: sdhA (NOVO_04470); succinate dehydrogenase iron-sulfur subunit: sdhB (NOVO_04465); succinate dehydrogenase cytochrome b subunit: sdhC (NOVO_04480); succinate dehydrogenase membrane anchor subunit: NOVO_04475.
9) Fumarate <=> (S)-Malate. (S)-Malate <=> Fumarate + H2O (R01082, EC 4.2.1.2). Catalysed by fumarate hydratase, class II: fumC (NOVO_06500).
10) (S)-Malate <=> Oxaloacetate. (S)-Malate + NAD+ <=> Oxaloacetate + NADH + H+ (R00342, EC 1.1.1.37). Catalysed by malate dehydrogenase: mdh_1 (NOVO_02195), mdh_2 (NOVO_04595).

[De novo purine biosynthesis, PRPP + glutamine => IMP (module M00048, complete in this genome)]
1) 5-Phospho-alpha-D-ribose 1-diphosphate + L-Glutamine <=> 5-Phosphoribosylamine. 5-Phosphoribosylamine + Diphosphate + L-Glutamate <=> L-Glutamine + 5-Phospho-alpha-D-ribose 1-diphosphate + H2O (R01072, EC 2.4.2.14). Catalysed by amidophosphoribosyltransferase: purF (NOVO_05630).
2) 5-Phosphoribosylamine <=> 5'-Phosphoribosylglycinamide. ATP + 5-Phosphoribosylamine + Glycine <=> ADP + Orthophosphate + 5'-Phosphoribosylglycinamide (R04144, EC 6.3.4.13). Catalysed by phosphoribosylamine---glycine ligase: purD (NOVO_00725).
3) 5'-Phosphoribosylglycinamide <=> 5'-Phosphoribosyl-N-formylglycinamide. 10-Formyltetrahydrofolate + 5'-Phosphoribosylglycinamide <=> Tetrahydrofolate + 5'-Phosphoribosyl-N-formylglycinamide (R04325, EC 2.1.2.2). Catalysed by phosphoribosylglycinamide formyltransferase 1: purN (NOVO_01405).
4) 5'-Phosphoribosyl-N-formylglycinamide <=> 2-(Formamido)-N1-(5'-phosphoribosyl)acetamidine. ATP + 5'-Phosphoribosyl-N-formylglycinamide + L-Glutamine + H2O <=> ADP + Orthophosphate + 2-(Formamido)-N1-(5'-phosphoribosyl)acetamidine + L-Glutamate (R04463, EC 6.3.5.3). Catalysed by phosphoribosylformylglycinamidine synthase subunit PurS: purS (NOVO_04125); phosphoribosylformylglycinamidine synthase subunit PurQ / glutaminase: purQ (NOVO_04130); phosphoribosylformylglycinamidine synthase subunit PurL: purL (NOVO_04135).
5) 2-(Formamido)-N1-(5'-phosphoribosyl)acetamidine <=> Aminoimidazole ribotide. ATP + 2-(Formamido)-N1-(5'-phosphoribosyl)acetamidine <=> ADP + Orthophosphate + Aminoimidazole ribotide (R04208, EC 6.3.3.1). Catalysed by phosphoribosylformylglycinamidine cyclo-ligase: purM (NOVO_01410).
6) Aminoimidazole ribotide <=> 5-Carboxyamino-1-(5-phospho-D-ribosyl)imidazole. ATP + Aminoimidazole ribotide + HCO3- <=> ADP + Orthophosphate + 5-Carboxyamino-1-(5-phospho-D-ribosyl)imidazole (R07404, EC 6.3.4.18). Catalysed by 5-(carboxyamino)imidazole ribonucleotide synthase: purK (NOVO_07145).
7) 5-Carboxyamino-1-(5-phospho-D-ribosyl)imidazole <=> 1-(5-Phospho-D-ribosyl)-5-amino-4-imidazolecarboxylate (R07405, EC 5.4.99.18). Catalysed by 5-(carboxyamino)imidazole ribonucleotide mutase: purE (NOVO_07150).
8) 1-(5-Phospho-D-ribosyl)-5-amino-4-imidazolecarboxylate <=> 1-(5'-Phosphoribosyl)-5-amino-4-(N-succinocarboxamide)-imidazole. ATP + 1-(5-Phospho-D-ribosyl)-5-amino-4-imidazolecarboxylate + L-Aspartate <=> ADP + Orthophosphate + 1-(5'-Phosphoribosyl)-5-amino-4-(N-succinocarboxamide)-imidazole (R04591, EC 6.3.2.6). Catalysed by phosphoribosylaminoimidazole-succinocarboxamide synthase: purC (NOVO_04120).
9) 1-(5'-Phosphoribosyl)-5-amino-4-(N-succinocarboxamide)-imidazole <=> 1-(5'-Phosphoribosyl)-5-amino-4-imidazolecarboxamide. 1-(5'-Phosphoribosyl)-5-amino-4-(N-succinocarboxamide)-imidazole <=> Fumarate + 1-(5'-Phosphoribosyl)-5-amino-4-imidazolecarboxamide (R04559, EC 4.3.2.2). Catalysed by adenylosuccinate lyase: purB (NOVO_06600).
10) 1-(5'-Phosphoribosyl)-5-amino-4-imidazolecarboxamide <=> 1-(5'-Phosphoribosyl)-5-formamido-4-imidazolecarboxamide. 10-Formyltetrahydrofolate + 1-(5'-Phosphoribosyl)-5-amino-4-imidazolecarboxamide <=> Tetrahydrofolate + 1-(5'-Phosphoribosyl)-5-formamido-4-imidazolecarboxamide (R04560, EC 2.1.2.3). Catalysed by phosphoribosylaminoimidazolecarboxamide formyltransferase / IMP cyclohydrolase: purH (NOVO_03830).
11) 1-(5'-Phosphoribosyl)-5-formamido-4-imidazolecarboxamide <=> IMP. IMP + H2O <=> 1-(5'-Phosphoribosyl)-5-formamido-4-imidazolecarboxamide (R01127, EC 3.5.4.10). Catalysed by phosphoribosylaminoimidazolecarboxamide formyltransferase / IMP cyclohydrolase: purH.

[Lysine biosynthesis, succinyl-DAP pathway, aspartate => lysine (module M00016, complete in this genome)]
1) L-Aspartate <=> 4-Phospho-L-aspartate. ATP + L-Aspartate <=> ADP + 4-Phospho-L-aspartate (R00480, EC 2.7.2.4). Catalysed by aspartate kinase: lysC (NOVO_06620).
2) 4-Phospho-L-aspartate <=> L-Aspartate 4-semialdehyde. L-Aspartate 4-semialdehyde + Orthophosphate + NADP+ <=> 4-Phospho-L-aspartate + NADPH + H+ (R02291, EC 1.2.1.11). Catalysed by aspartate-semialdehyde dehydrogenase: asd2 (NOVO_08580).
3) L-Aspartate 4-semialdehyde <=> (2S,4S)-4-Hydroxy-2,3,4,5-tetrahydrodipicolinate. L-Aspartate 4-semialdehyde + Pyruvate <=> (2S,4S)-4-Hydroxy-2,3,4,5-tetrahydrodipicolinate + H2O (R10147, EC 4.3.3.7). Catalysed by 4-hydroxy-tetrahydrodipicolinate synthase: mosA (NOVO_08490).
4) (2S,4S)-4-Hydroxy-2,3,4,5-tetrahydrodipicolinate <=> 2,3,4,5-Tetrahydrodipicolinate. 2,3,4,5-Tetrahydrodipicolinate + NAD+ + H2O <=> (2S,4S)-4-Hydroxy-2,3,4,5-tetrahydrodipicolinate + NADH + H+ (R04198, EC 1.17.1.8). Catalysed by 4-hydroxy-tetrahydrodipicolinate reductase: dapB (NOVO_05050). Alternatively: 2,3,4,5-Tetrahydrodipicolinate + NADP+ + H2O <=> (2S,4S)-4-Hydroxy-2,3,4,5-tetrahydrodipicolinate + NADPH + H+ (R04199, EC 1.17.1.8). Catalysed by 4-hydroxy-tetrahydrodipicolinate reductase: dapB.
5) 2,3,4,5-Tetrahydrodipicolinate <=> N-Succinyl-2-L-amino-6-oxoheptanedioate. Succinyl-CoA + 2,3,4,5-Tetrahydrodipicolinate + H2O <=> CoA + N-Succinyl-2-L-amino-6-oxoheptanedioate (R04365, EC 2.3.1.117). Catalysed by 2,3,4,5-tetrahydropyridine-2,6-dicarboxylate N-succinyltransferase: dapD (NOVO_05395).
6) N-Succinyl-2-L-amino-6-oxoheptanedioate <=> N-Succinyl-LL-2,6-diaminoheptanedioate. N-Succinyl-LL-2,6-diaminoheptanedioate + 2-Oxoglutarate <=> N-Succinyl-2-L-amino-6-oxoheptanedioate + L-Glutamate (R04475, EC 2.6.1.17). Catalysed by acetylornithine/N-succinyldiaminopimelate aminotransferase: astC (NOVO_05260).
7) N-Succinyl-LL-2,6-diaminoheptanedioate <=> LL-2,6-Diaminoheptanedioate. N-Succinyl-LL-2,6-diaminoheptanedioate + H2O <=> Succinate + LL-2,6-Diaminoheptanedioate (R02734, EC 3.5.1.18). Catalysed by succinyl-diaminopimelate desuccinylase: dapE (NOVO_05390).
8) LL-2,6-Diaminoheptanedioate <=> meso-2,6-Diaminoheptanedioate (R02735, EC 5.1.1.7). Catalysed by diaminopimelate epimerase: dapF (NOVO_01950).
9) meso-2,6-Diaminoheptanedioate <=> L-Lysine. meso-2,6-Diaminoheptanedioate <=> L-Lysine + CO2 (R00451, EC 4.1.1.20). Catalysed by diaminopimelate decarboxylase: lysA (NOVO_05860).

[Deoxyribonucleotide biosynthesis, ADP/GDP/CDP/UDP => dATP/dGTP/dCTP/dUTP (module M00053, complete in this genome)]
1) ADP <=> dADP. dADP + Thioredoxin disulfide + H2O <=> Thioredoxin + ADP (R02017, EC 1.17.4.1). Catalysed by ribonucleoside-diphosphate reductase alpha chain: nrdE (NOVO_02335); ribonucleoside-diphosphate reductase beta chain: nrdB (NOVO_02330).
2) dADP <=> dATP. ATP + dADP <=> ADP + dATP (R01137, EC 2.7.4.6). Catalysed by nucleoside-diphosphate kinase: ndk (NOVO_03900).
3) New starting compound: GDP <=> dGDP. dGDP + Thioredoxin disulfide + H2O <=> GDP + Thioredoxin (R02019, EC 1.17.4.1). Catalysed by ribonucleoside-diphosphate reductase alpha chain: nrdE; ribonucleoside-diphosphate reductase beta chain: nrdB.
4) dGDP <=> dGTP. ATP + dGDP <=> ADP + dGTP (R01857, EC 2.7.4.6). Catalysed by nucleoside-diphosphate kinase: ndk.
5) New starting compound: CDP <=> dCDP. dCDP + Thioredoxin disulfide + H2O <=> Thioredoxin + CDP (R02024, EC 1.17.4.1). Catalysed by ribonucleoside-diphosphate reductase alpha chain: nrdE; ribonucleoside-diphosphate reductase beta chain: nrdB.
6) dCDP <=> dCTP. ATP + dCDP <=> ADP + dCTP (R02326, EC 2.7.4.6). Catalysed by nucleoside-diphosphate kinase: ndk.
7) New starting compound: UDP <=> dUDP. dUDP + Thioredoxin disulfide + H2O <=> Thioredoxin + UDP (R02018, EC 1.17.4.1). Catalysed by ribonucleoside-diphosphate reductase alpha chain: nrdE; ribonucleoside-diphosphate reductase beta chain: nrdB.
8) dUDP <=> dUTP. ATP + dUDP <=> ADP + dUTP (R02331, EC 2.7.4.6). Catalysed by nucleoside-diphosphate kinase: ndk.

[UDP-MurNAc biosynthesis, Fru-6P => UDP-MurNAc (module M00995, complete in this genome)]
1) D-Fructose 6-phosphate <=> D-Glucosamine 6-phosphate. L-Glutamine + D-Fructose 6-phosphate <=> L-Glutamate + D-Glucosamine 6-phosphate (R00768, EC 2.6.1.16). Catalysed by glutamine---fructose-6-phosphate transaminase (isomerizing): glmS (NOVO_05905).
2) D-Glucosamine 6-phosphate <=> alpha-D-Glucosamine 1-phosphate. alpha-D-Glucosamine 1-phosphate <=> D-Glucosamine 6-phosphate (R02060, EC 5.4.2.10). Catalysed by phosphoglucosamine mutase: glmM (NOVO_05045).
3) alpha-D-Glucosamine 1-phosphate <=> N-Acetyl-alpha-D-glucosamine 1-phosphate. Acetyl-CoA + alpha-D-Glucosamine 1-phosphate <=> CoA + N-Acetyl-alpha-D-glucosamine 1-phosphate (R05332, EC 2.3.1.157). Catalysed by bifunctional UDP-N-acetylglucosamine pyrophosphorylase / glucosamine-1-phosphate N-acetyltransferase: glmU (NOVO_05290).
4) N-Acetyl-alpha-D-glucosamine 1-phosphate <=> UDP-N-acetyl-alpha-D-glucosamine. UTP + N-Acetyl-alpha-D-glucosamine 1-phosphate <=> Diphosphate + UDP-N-acetyl-alpha-D-glucosamine (R00416, EC 2.7.7.23). Catalysed by bifunctional UDP-N-acetylglucosamine pyrophosphorylase / glucosamine-1-phosphate N-acetyltransferase: glmU.
5) UDP-N-acetyl-alpha-D-glucosamine <=> UDP-N-acetyl-3-(1-carboxyvinyl)-D-glucosamine. Phosphoenolpyruvate + UDP-N-acetyl-alpha-D-glucosamine <=> UDP-N-acetyl-3-(1-carboxyvinyl)-D-glucosamine + Orthophosphate (R00660, EC 2.5.1.7). Catalysed by UDP-N-acetylglucosamine 1-carboxyvinyltransferase: murA (NOVO_00750).
6) UDP-N-acetyl-3-(1-carboxyvinyl)-D-glucosamine <=> UDP-N-acetylmuramate. UDP-N-acetylmuramate + NAD+ <=> UDP-N-acetyl-3-(1-carboxyvinyl)-D-glucosamine + NADH + H+ (R03191, EC 1.3.1.98). Catalysed by UDP-N-acetylmuramate dehydrogenase: murB (NOVO_08250). Alternatively: UDP-N-acetylmuramate + NADP+ <=> UDP-N-acetyl-3-(1-carboxyvinyl)-D-glucosamine + NADPH + H+ (R03192, EC 1.3.1.98). Catalysed by UDP-N-acetylmuramate dehydrogenase: murB.

[Pyrimidine deoxyribonucleotide biosynthesis, UDP => dTTP (module M00938, complete in this genome)]
1) UDP <=> dUDP. Reaction R02018 (nrdE, nrdB), as in step 7 of module M00053.
2) dUDP <=> dUTP. Reaction R02331 (ndk), as in step 8 of module M00053.
3) dUTP <=> dUMP. dUTP + H2O <=> dUMP + Diphosphate (R02100, EC 3.6.1.23). Catalysed by dUTP diphosphatase: dut (NOVO_07175).
4) dUMP <=> dTMP. 5,10-Methylenetetrahydrofolate + dUMP + NADPH + H+ <=> Tetrahydrofolate + dTMP + NADP+ (R06613, EC 2.1.1.148). Catalysed by thymidylate synthase (FAD): thyX (NOVO_03045).
5) dTMP <=> dTDP. ATP + dTMP <=> ADP + dTDP (R02094, EC 2.7.4.9). Catalysed by dTMP kinase: tmk (NOVO_00810).
6) dTDP <=> dTTP. ATP + dTDP <=> ADP + dTTP (R02093, EC 2.7.4.6). Catalysed by nucleoside-diphosphate kinase: ndk.

[Guanine ribonucleotide biosynthesis, IMP => GDP,GTP (module M00050, complete in this genome)]
1) IMP <=> Xanthosine 5'-phosphate. IMP + NAD+ + H2O <=> Xanthosine 5'-phosphate + NADH + H+ (R01130, EC 1.1.1.205). Catalysed by IMP dehydrogenase: guaB (NOVO_05185).
2) Xanthosine 5'-phosphate <=> GMP. ATP + Xanthosine 5'-phosphate + Ammonia <=> AMP + Diphosphate + GMP (R01230, EC 6.3.5.2). Catalysed by GMP synthase (glutamine-hydrolysing): guaA (NOVO_04170). Alternatively: ATP + Xanthosine 5'-phosphate + L-Glutamine + H2O <=> AMP + Diphosphate + GMP + L-Glutamate (R01231, EC 6.3.5.2). Catalysed by GMP synthase (glutamine-hydrolysing): guaA.
3) GMP <=> GDP. ATP + GMP <=> ADP + GDP (R00332, EC 2.7.4.8). Catalysed by guanylate kinase: gmk (NOVO_06720).
4) GDP <=> GTP. ATP + GDP <=> ADP + GTP (R00330, EC 2.7.4.6). Catalysed by nucleoside-diphosphate kinase: ndk.

[Pyrimidine ribonucleotide biosynthesis, UMP => UDP/UTP,CDP/CTP (module M00052, complete in this genome)]
1) UMP <=> UDP. ATP + UMP <=> ADP + UDP (R00158, EC 2.7.4.22). Catalysed by uridylate kinase: pyrH (NOVO_03160).
2) UDP <=> UTP. ATP + UDP <=> ADP + UTP (R00156, EC 2.7.4.6). Catalysed by nucleoside-diphosphate kinase: ndk.
3) UTP <=> CTP. ATP + UTP + Ammonia <=> ADP + Orthophosphate + CTP (R00571, EC 6.3.4.2). Catalysed by CTP synthase: pyrG (NOVO_02275). Alternatively: ATP + UTP + L-Glutamine + H2O <=> ADP + Orthophosphate + CTP + L-Glutamate (R00573, EC 6.3.4.2). Catalysed by CTP synthase: pyrG.
4) CTP <=> CDP. ATP + CDP <=> ADP + CTP (R00570, EC 2.7.4.6). Catalysed by nucleoside-diphosphate kinase: ndk.

[Pentose phosphate pathway, non-oxidative phase, fructose-6P => ribose-5P (module M00007, complete in this genome)]
1) D-Fructose 6-phosphate + D-Glyceraldehyde 3-phosphate <=> D-Erythrose 4-phosphate + D-Xylulose 5-phosphate (R01067, EC 2.2.1.1). Catalysed by transketolase: tktA (NOVO_03750).
2) D-Erythrose 4-phosphate + D-Fructose 6-phosphate <=> Sedoheptulose 7-phosphate + D-Glyceraldehyde 3-phosphate. Sedoheptulose 7-phosphate + D-Glyceraldehyde 3-phosphate <=> D-Erythrose 4-phosphate + D-Fructose 6-phosphate (R08575, EC 2.2.1.2). Catalysed by transaldolase: tal (NOVO_04970).
3) Sedoheptulose 7-phosphate + D-Glyceraldehyde 3-phosphate <=> D-Ribose 5-phosphate + D-Xylulose 5-phosphate (R01641, EC 2.2.1.1). Catalysed by transketolase: tktA.
4) D-Xylulose 5-phosphate <=> D-Ribulose 5-phosphate. D-Ribulose 5-phosphate <=> D-Xylulose 5-phosphate (R01529, EC 5.1.3.1). Catalysed by ribulose-phosphate 3-epimerase: rpe (NOVO_08920).
5) D-Ribulose 5-phosphate <=> D-Ribose 5-phosphate. D-Ribose 5-phosphate <=> D-Ribulose 5-phosphate (R01056, EC 5.3.1.6). Catalysed by ribose 5-phosphate isomerase B: rpiB (NOVO_02175).

[Biotin biosynthesis, pimeloyl-ACP/CoA => biotin (module M00123, complete in this genome)]
1) Pimeloyl-[acyl-carrier protein] <=> 8-Amino-7-oxononanoate. Pimeloyl-[acyl-carrier protein] + L-Alanine <=> 8-Amino-7-oxononanoate + Acyl-carrier protein + CO2 (R10124, EC 2.3.1.47). Catalysed by 8-amino-7-oxononanoate synthase: bioF (NOVO_01545).
2) New starting compound: Pimeloyl-CoA <=> 8-Amino-7-oxononanoate. Pimeloyl-CoA + L-Alanine <=> 8-Amino-7-oxononanoate + CoA + CO2 (R03210, EC 2.3.1.47). Catalysed by 8-amino-7-oxononanoate synthase: bioF.
3) 8-Amino-7-oxononanoate <=> 7,8-Diaminononanoate. S-Adenosyl-L-methionine + 8-Amino-7-oxononanoate <=> S-Adenosyl-4-methylthio-2-oxobutanoate + 7,8-Diaminononanoate (R03231, EC 2.6.1.62). Catalysed by adenosylmethionine---8-amino-7-oxononanoate aminotransferase: bioA (NOVO_00220).
4) 7,8-Diaminononanoate <=> Dethiobiotin. ATP + 7,8-Diaminononanoate + CO2 <=> ADP + Orthophosphate + Dethiobiotin (R03182, EC 6.3.3.3). Catalysed by dethiobiotin synthetase: bioD (NOVO_03275).
5) Dethiobiotin <=> Biotin. Dethiobiotin + Sulfur donor + 2 S-Adenosyl-L-methionine + 2 e- + 2 H+ <=> Biotin + 2 L-Methionine + 2 5'-Deoxyadenosine (R01078, EC 2.8.1.6). Catalysed by biotin synthase: bioB (NOVO_06375).

[Adenine ribonucleotide biosynthesis, IMP => ADP,ATP (module M00049, complete in this genome)]
1) IMP <=> N6-(1,2-Dicarboxyethyl)-AMP. GTP + IMP + L-Aspartate <=> GDP + Orthophosphate + N6-(1,2-Dicarboxyethyl)-AMP (R01135, EC 6.3.4.4). Catalysed by adenylosuccinate synthase: purA (NOVO_05165).
2) N6-(1,2-Dicarboxyethyl)-AMP <=> AMP. N6-(1,2-Dicarboxyethyl)-AMP <=> Fumarate + AMP (R01083, EC 4.3.2.2). Catalysed by adenylosuccinate lyase: purB.
3) AMP <=> ADP. ATP + AMP <=> 2 ADP (R00127, EC 2.7.4.3). Catalysed by adenylate kinase: NOVO_06210.
4) ADP <=> ATP. ATP + NDP <=> ADP + Nucleoside triphosphate (R00331, EC 2.7.4.6). Catalysed by nucleoside-diphosphate kinase: ndk.

[Lipoic acid biosynthesis, plants and bacteria, octanoyl-ACP => dihydrolipoyl-E2/H (module M00881, complete in this genome)]
1) Octanoyl-[acp] <=> [Lipoyl-carrier protein E2]-N6-octanoyl-L-lysine. Octanoyl-[acp] + Lipoyl-carrier protein E2 <=> [Lipoyl-carrier protein E2]-N6-octanoyl-L-lysine + Acyl-carrier protein (R12427, EC 2.3.1.181). Catalysed by lipoyl(octanoyl) transferase: lipB (NOVO_04415).
2) [Lipoyl-carrier protein E2]-N6-octanoyl-L-lysine <=> Enzyme N6-(dihydrolipoyl)lysine. [Lipoyl-carrier protein E2]-N6-octanoyl-L-lysine + [Fe-S] cluster scaffold protein carrying a [4Fe-4S]2+ cluster + 2 S-Adenosyl-L-methionine + 2 Reduced [2Fe-2S] ferredoxin + 8 H+ <=> Enzyme N6-(dihydrolipoyl)lysine + [Fe-S] cluster scaffold protein + 2 Hydrogen sulfide + 4 Fe2+ + 2 L-Methionine + 2 5'-Deoxyadenosine + 2 Oxidized [2Fe-2S] ferredoxin (R12423, EC 2.8.1.8). Catalysed by lipoyl synthase: lipA (NOVO_03555).
